One subsystem of curated_model_2017_09_19_15:38:26 (gulermalaria/iPfal17_curation), a genome-scale metabolic model of an organism or community that the file does not name: 4 reactions and 2 genes.
The model file names no subsystems; reactions are grouped by the subsystem or pathway that their identifiers have in BiGG, VMH, KEGG or MetaCyc, so a group may be only a fragment of its pathway.

1. Phosphatidylinositol N-acetylglucosaminyltransferase
   phosphatidylinositol + UDP N acetyl D glucosamine => N-Acetyl-D-glucosaminylphosphatidylinositol + H + UDP  (cytoplasm)

2. N-Acetylglucosaminylphosphatidylinositol deacetylase, EC 3.5.1.89
   N-Acetyl-D-glucosaminylphosphatidylinositol + H2O => Acetate + D-glucosaminylphosphatidylinositol  (cytoplasm)
   Genes: PFF1190c

3. Glucosaminylphosphatidyl inositol acetyltransferase
   D-glucosaminylphosphatidylinositol + Palmitoyl CoA n C160CoA => Coenzyme_A + lucosaminyl-acylphosphatidylinositol  (cytoplasm)
   Genes: PFF0740c

4. GlcN-acylPI mannosyltransferase, endoplasmic reticulum
   0.1 Dolichyl phosphate D-mannose + lucosaminyl-acylphosphatidylinositol => 0.1 Dolichol_phosphate + H + mannosyl-glucosaminyl-acylphosphatidylinositiol  (cytoplasm)

Genes: PFF1190c, PFF0740c

Subsystem: Glycosylphosphatidylinositol (GPI)-anchor biosynthesis